AGORA2 Escherichia coli H730, a genome-scale metabolic model of Escherichia coli H730: subsystems with one or two reactions

Polycyclic aromatic hydrocarbon degradation
- 1-Hydroxy-2-naphthoate + 2 H+ + NADH + O2 => 1,2-Naphthalenediol + CO2 + H2O + NAD+ in the cytosol. Salicylate hydroxylase (EC 1.14.13.1), encoded by WP_000170152.1.
- H+ + NADH + O2 + Salicylic acid, o-Hydroxybenzoic acid => Catechol + CO2 + H2O + NAD+ in the cytosol. salicylate,NADH:oxygen oxidoreductase (1-hydroxylating, decarboxylating) (EC 1.14.13.1), encoded by WP_000170152.1.

Zeatin biosynthesis
- ATP + Dimethylallyl diphosphate + H+ <=> Isopentenyladenosine-5-triphosphate + Diphosphate in the cytosol. 2-Isopentenyl-diphosphate:ATP delta2-isopentenyltransferase, encoded by WP_000764731.1 or ESSG_RS13520.
- ADP + Dimethylallyl diphosphate + H+ <=> Isopnetenyladenosine-5-diphosphate + Diphosphate in the cytosol. 2-Isopentenyl-diphosphate:ADP delta2-isopentenyltransferase, encoded by ESSG_RS13520 or WP_000764731.1.

Toluene degradation
- (Hydroxymethylphenyl)succinyl-CoA + NAD+ <=> Benzoylsuccinyl-CoA + H+ + NADH in the cytosol. (3S)-3-Hydroxyacyl-CoA:NAD+ oxidoreductase, encoded by ESSG_RS05715 or ESSG_RS10135.
- 4-Methylmuconolactone <=> 3-Methylmuconolactone in the cytosol. 4-Carboxymethyl-4-methylbut-2-en-1,4-olide methylmutase, encoded by WP_001295318.1.

Carbon fixation pathways in prokaryotes
- 3-hydroxypropanoyl-CoA(4-) <=> H2O + acryloyl-CoA(4-) in the cytosol. 3-Hydroxypropionyl-CoA hydro-lyase, encoded by (ESSG_RS05715 or ESSG_RS10135) or (ESSG_RS03750 or WP_001069467.1).

Glycine, serine and threonine metabolism
- 2-Aminobut-2-enoate + H2O <=> 2-Oxobutanoate + Ammonium in the cytosol. 2-Aminobut-2-enoate aminohydrolase (spontaneous), encoded by ESSG_RS04085.

Ether lipid metabolism
- Acyl coenzyme A + 1-Alkenylglycerophosphocholine <=> Choline plasmalogen + CoA + H+ in the cytosol. Acyl-CoA:1-O-alk-1-enyl-glycero-3-phosphocholine 2-O-acyltransferase, encoded by WP_001213801.1.

Atrazine degradation
- Biuret + H2O <=> Allophanate + Ammonium in the cytosol. biuret amidohydrolase, encoded by ESSG_RS12990 or WP_000114984.1.
- Biuret + H2O + H+ <=> CO2 + Ammonium + Urea in the cytosol. Biuret amidohydrolase, encoded by ESSG_RS12990 or WP_000114984.1.

Transport, extracellular
- Benzamide [extracellular space] <=> Benzamide [periplasm]. Benzamide diffusion extracellular to periplasm, no gene assigned.

C5-branched dibasic acid metabolism
- (3S)-Citryl-CoA <=> Acetyl-CoA + H+ + Oxaloacetate in the cytosol. (3S)-citryl-CoA oxaloacetate-lyase (acetyl-CoA-forming), encoded by ESSG_RS16525.

Oxidative phosphorylation
- 2 Ferrocytochrome C + Hydrogen peroxide + 2 H+ => 2 Ferricytochrome c + 2 H2O in the cytosol. Cytochrome c peroxidase (EC 1.11.1.5), encoded by WP_000784827.1.
- H2O + Diphosphate => H+ + 2 phosphate in the cytosol. Inorganic Diphosphatase (EC 3.6.1.1), encoded by WP_000055072.1 or ESSG_RS23155.

Steroid metabolism
- 25(S)-trihydroxycoprostanoyl-CoA + NAD+ <=> 3a,7a-Dihydroxy-5b-24-oxocholestanoyl-CoA + H+ + NADH in the cytosol. 3alpha,7alpha,24-trihydroxy-5beta-cholestanoyl-CoA oxidoreductase (NAD), encoded by ESSG_RS10135 or ESSG_RS05715.
- 11-deoxycorticosterone <=> 20-Hydroxy-3-oxopregn-4-en-21-al in the cytosol. 11-Deoxycorticosterone ketol-isomerase, encoded by ESSG_RS07810 or WP_000724158.1.

Biosynthesis of siderophore group nonribosomal peptides
- H2O + Isochorismate => 2,3-Dihydro-2,3-dihydroxybenzoate + Pyruvate in the cytosol. isochorismatase (EC 3.3.2.1), encoded by ESSG_RS19480 or WP_000891621.1.
- 2,3-Dihydro-2,3-dihydroxybenzoate + NAD+ <=> 2,3-Dihydroxybenzoate + H+ + NADH in the cytosol. 2,3-dihydro-2,3-dihydroxybenzoate dehydrogenase (EC 1.3.1.28), encoded by ESSG_RS19475.

Polyketide sugar unit biosynthesis
- CDP-4-dehydro-3-6-dideoxy-D-glucose + H2O + NAD+ <=> CDP-4-dehydro-6-deoxy-D-glucose + H+ + NADH in the cytosol. CDP-4-dehydro-3,6-dideoxy-D-glucose:NAD+ 3-oxydoreductase, encoded by WP_000667024.1.
- CDP-4-dehydro-3-6-dideoxy-D-glucose + H2O + NADP+ <=> CDP-4-dehydro-6-deoxy-D-glucose + H+ + NADPH in the cytosol. CDP-4-dehydro-3,6-dideoxy-D-glucose:NADP+ 3-oxydoreductase, encoded by WP_000667024.1.

Nicotine degradation
- 2,3-Dimethylmalate <=> Propionate + Pyruvate in the cytosol. 2,3-Dimethylmalate pyruvate-lyase, encoded by WP_000639996.1.
- Methylitaconate <=> 2,3-Dimethylmaleate in the cytosol. Methylitaconate delta2-delta3-isomerase, encoded by WP_000151583.1.

Diterpenoid biosynthesis
- 2-Oxoglutarate + Gibberellin A9 + O2 <=> CO2 + Gibberellin A4 + Succinate in the cytosol. (Gibberellin-9),2-oxoglutarate:oxygen oxidoreductase (3beta-hydroxylating), encoded by WP_000004027.1.
- 2-Oxoglutarate + Gibberellin 20 + O2 => CO2 + Gibberellin 1 + Succinate in the cytosol. (Gibberellin-20),2-oxoglutarate:oxygen oxidoreductase (3beta-hydroxylating), encoded by WP_000004027.1.

Heparan sulfate degradation
- H2O + Lactulose => D-Fructose + D-Galactose in the cytosol. B-galactosidase (Lactulose), encoded by 656413.3.2093_12.peg or 656413.3.711_12.peg.

tRNA Charging
- L-Glutamyl-tRNA(Glu) + H+ + NADPH => L-Glutamate 1-semialdehyde + NADP+ + tRNA (Glu) in the cytosol. glutamyl-tRNA reductase (EC 1.2.1.70), encoded by ESSG_RS16080 or WP_001299679.1.
- ATP + L-glutamate + tRNA (Glu) => AMP + L-Glutamyl-tRNA(Glu) + Diphosphate in the cytosol. Glutamyl-tRNA synthetase (EC 6.1.1.17), encoded by ESSG_RS05925.

Glycosphingolipid metabolism
- gibberellin A1(1-) + H2O => GA2 + D-Galactose in the cytosol. Beta-Galactosidase (EC 3.2.1.23), encoded by ESSG_RS20540.

Arachidonic acid metabolism
- 5(S)-HPETE(1-) + 2 Reduced glutathione => 5(S)-HETE + Oxidized glutathione + H2O in the cytosol. Glutathione Peroxidase (EC 1.11.1.9), encoded by ESSG_RS03065 or WP_001154168.1.

Bile acid synthesis
- 3a,7a-Dihydroxy-5b-24-oxocholestanoyl-CoA + CoA => chenodeoxycholoyl coenzyme a + Propanoyl-CoA in the cytosol. Propanoyl Coenzyme A C-Acyltransferase cytosolic, encoded by WP_001335915.1 or ESSG_RS20545.
- NAD+ + 5beta-cholestane-3alpha,7alpha,26-triol <=> H+ + NADH + 3alpha,7alpha-dihydroxy-5beta-cholestan-26-al in the cytosol. Alcohol Dehydrogenase Bile Acid Biosynthesis, encoded by ESSG_RS20625 or WP_000741518.1 or WP_001058802.1 or ESSG_RS02085 or ESSG_RS22960 or WP_000737348.1 or ESSG_RS15935 or ESSG_RS11445.

Taurine and hypotaurine metabolism
- L-cysteate(1-) + H+ => CO2 + Taurine in the cytosol. 3-Sulfoalanine Carboxy-Lyase (EC 4.1.1.15, 4.1.1.29), encoded by ESSG_RS20940 or WP_000671170.1 or WP_001295380.1.
- L-arginine + Taurine <=> Ornithine + Taurocyamine in the cytosol. L-arginine:taurine amidinotransferase, encoded by ESSG_RS22200 or ESSG_RS06210 or ESSG_RS18065.

Histone phosphorylation
- Protein serine <=> [Protein]-D-serine in the cytosol. [Protein]-L-serine epimerase, encoded by ESSG_RS09375 or WP_000201820.1.
- ATP + Protein histidine => ADP + H+ + Protein N-pros-phosphohistidine in the cytosol. ATP:protein-L-histidine N(pi)-phosphotransferase, encoded by WP_000095707.1 or ESSG_RS13820 or ESSG_RS05495.

Limonene and pinene degradation
- cis-2-Methyl-5-isopropylhexa-2,5-dienal + H2O + NAD+ <=> cis-2-Methyl-5-isopropylhexa-2,5-dienoic acid + 2 H+ + NADH in the cytosol. cis-2-Methyl-5-isopropylhexa-2,5-dienal dehydrogenase, encoded by WP_000799956.1 or ESSG_RS12265.
- H2O + NAD+ + trans-2-Methyl-5-isopropylhexa-2,5-dienal <=> 2 H+ + NADH + trans-2-Methyl-5-isopropylhexa-2,5-dienoic acid in the cytosol. trans-2-Methyl-5-isopropylhexa-2,5-dienal dehydrogenase, encoded by WP_000799956.1 or ESSG_RS12265.

D-Arginine and D-ornithine metabolism
- Ornithine <=> D-ornithinium(1+) in the cytosol. Ornithine racemase, encoded by ESSG_RS10135 or ESSG_RS05715.

Cyanoamino acid metabolism
- (Z)-Phenylacetaldehyde oxime <=> Benzyl cyanide + H2O in the cytosol. (Z)-phenylacetaldehyde-oxime hydro-lyase, encoded by ESSG_RS08950 or ESSG_RS16185.

CoA catabolism
- H2O + pantetheine => cysteaminium + (R)-Pantothenate in the cytosol. (R)-Pantetheine Amidohydrolase (EC 3.5.1.92), encoded by ESSG_RS03220 or WP_000368506.1.
- N-[(R)-pantothenoyl]-L-cysteinate + ATP <=> N-((R)-4-Phosphopantothenoyl)-L-cysteine + ADP + H+ in the cytosol. ATP:Pantothenate 4-Phosphotransferase (EC 2.7.1.33), encoded by ESSG_RS09350.

Lipoate metabolism
- ATP + Lipoate <=> lipoyl-AMP(1-) + Diphosphate in the cytosol. RE1944 (EC 2.3.1.65), encoded by ESSG_RS22315 or ESSG_RS22310.

Carbon fixation in photosynthetic organisms
- H2O + Sedoheptulose 1,7-bisphosphate => phosphate + Sedoheptulose 7-phosphate in the cytosol. Sedoheptulose 1,7-bisphosphate 1-phosphohydrolase, encoded by ESSG_RS15145.

Isoquinoline alkaloid biosynthesis
- S-Adenosyl-L-methionine + Phospholipid olefinic fatty acid <=> S-Adenosyl-L-homocysteine + H+ + Phospholipid methylene fatty acid in the cytosol. S-Adenosyl-L-methionine:unsaturated-phospholipid methyltransferase, encoded by ESSG_RS10190.